# Nucleotide excision repair - Nostoc sp. UHCC 0702
KEGG pathway nosu03420
Organism: Nostoc sp. UHCC 0702 (Prokaryotes > Bacteria > Cyanobacteriota > Nostoc)
The steps and any description are KEGG's general ones. This genome's genes are matched to them by orthology.
Only part of this genome's gene assignments is listed here.
Class: Genetic Information Processing > Replication and repair

## Genes
  ligA (JYQ62_08170): DNA ligase (NAD+) [K01972; EC 6.5.1.2]
  polA (JYQ62_35860): DNA polymerase I [K02335; EC 2.7.7.7]
  uvrA (JYQ62_04255): excinuclease ABC subunit A [K03701]
  uvrB (JYQ62_13385): excinuclease ABC subunit B [K03702]
  uvrC (JYQ62_26415): excinuclease ABC subunit C [K03703]
  mfd (JYQ62_03600): transcription-repair coupling factor (superfamily II helicase) [K03723; EC 5.6.2.4]
